GEM_lactis_MG1363 (pcLactis): Exchange and demand reactions
Organism: Lactococcus cremoris subsp. cremoris MG1363
2 reactions.

Boundary reactions, extracellular space, leaves the system: L Citrulline; Ammonia.